Lactobacillus fermentum strain 103 (Tjmoutinho/Lactobacillus): Reactions with no subsystem (part 2 of 2)
Organism: Limosilactobacillus fermentum
281 reactions and 215 genes.

reaction | equation | compartment | EC | gene rule | PMID
rxn04043_c: ADP:D-fructose-6-phosphate 1-phosphotransferase | ADP + D-fructose-6-phosphate <=> AMP + 2 H+ + D-fructose-1,6-bisphosphate | cytosol | 2.7.1.146 | 1613_._167_._peg_._1447 or 1613_._167_._peg_._1451 or 1613_._167_._peg_._1961 | -
rxn00554_c: CTP:D-fructose-6-phosphate 1-phosphotransferase | CTP + D-fructose-6-phosphate <=> H+ + CDP + D-fructose-1,6-bisphosphate | cytosol | 2.7.1.11 | 1613_._167_._peg_._1033 or 1613_._167_._peg_._1788 | -
rxn00559_c: D-mannose-6-phosphate aldose-ketose-isomerase | D-mannose-6-phosphate <=> D-fructose-6-phosphate | cytosol | 5.3.1.8 | 1613_._167_._peg_._666 | -
rxn00558_c: D-glucose-6-phosphate aldose-ketose-isomerase | D-glucose-6-phosphate <=> D-fructose-6-phosphate | cytosol | 5.3.1.9 | 1613_._167_._peg_._1118 or 1613_._167_._peg_._1958 or 1613_._167_._peg_._1972 or 1613_._167_._peg_._2157 or 1613_._167_._peg_._267 | -
rxn08936_c: Maltodextrin glucosidase (maltoheptaose) | H2O + Maltoheptaose <=> D-Glucose + Maltohexaose | cytosol | - | 1613_._167_._peg_._1708 | -
rxn05814_c: ATP:nucleoside-phosphate phosphotransferase | ATP + Nucleoside phosphate <=> ADP + NDP | cytosol | 2.7.4.4 | 1613_._167_._peg_._1558 | -
rxn10317_c: myristoyl-lipoteichoic acid synthesis (n=24), unlinked, D-alanine substituted | 24 ATP + 24 D-Alanine + Myristoyllipoteichoic acid (n=24), linked, unsubstituted => 24 PPi + 24 AMP + 50 H+ + Myristoyllipoteichoic acid (n=24), linked, D-alanine substituted | cytosol | - | 1613_._167_._peg_._418 | -
rxn08296_c: diacylglycerol kinase (n-C14:1) | ATP + 1,2-Diacyl-sn-glycerol ditetradec-7-enoyl <=> ADP + 1,2-ditetradec-7-enoyl-sn-glycerol 3-phosphate | cytosol | 2.7.1.107 | 1613_._167_._peg_._1948 | -
rxn08308_c: CDP-diacylglycerol synthetase (n-C14:1) | CTP + 1,2-ditetradec-7-enoyl-sn-glycerol 3-phosphate <=> PPi + H+ + CDP-1,2-ditetradec-7-enoylglycerol | cytosol | 2.7.7.41 | 1613_._167_._peg_._334 | -
rxn05733_c: O3-acetyl-L-serine:thiosulfate 2-amino-2-carboxyethyltransferase (reducing, L-cysteine-forming) | H2S2O3 + O-Acetyl-L-serine + trdrd => Acetate + H+ + Sulfite + L-Cysteine + trdox | cytosol | 2.5.1.47, 2.5.1.49 | 1613_._167_._peg_._505 | -
rxn00265_c: citrate oxaloacetate-lyase (forming acetate from the pro-S carboxymethyl group of citrate) | Citrate <=> Acetate + Oxaloacetate | cytosol | 4.1.3.6 | 1613_._167_._peg_._1201 or (1613_._167_._peg_._1202 or 1613_._167_._peg_._1881) or 1613_._167_._peg_._1200 | -
rxn08971_c: NADH dehydrogenase (menaquinone-8 & 0 protons) | NADH + H+ + Menaquinone 8 => NAD + Menaquinol 8 | cytosol | 1.6.5.3 | 1613_._167_._peg_._60 | -
rxn08976_c: quinone reductase | NADH + H+ + 2-Demethylmenaquinone 8 <=> NAD + 2-Demethylmenaquinol 8 | cytosol | 1.6.5.2, 1.6.5.3 | 1613_._167_._peg_._60 | -
rxn03185_c: rxn03185 | CMP-N-acetylneuraminate + GD1a <=> CMP + H+ + GT1b | cytosol | 2.4.99.8 | 1613_._167_._peg_._1553 | -
rxn02687_c: rxn02687 | NAD + (R)-Mandelate <=> NADH + H+ + Benzoylformate | cytosol | 1.1.1.379, 1.2.1.- | 1613_._167_._peg_._124 | -
rxn02703_c: ATP:sedoheptulose 1-phosphotransferase | ATP + Volemulose <=> ADP + Sedoheptulose 1-phosphate | cytosol | 2.7.1.3 | 1613_._167_._peg_._873 | -
rxn08521_c: reduced-riboflavin:NAD+ oxidoreductase | NADH + 2 H+ + Riboflavin <=> NAD + Reduced riboflavin | cytosol | 1.5.1.30, 1.5.1.41 | 1613_._167_._peg_._1550 | -
rxn02113_c: 2-Acetolactate carboxy-lyase | H+ + ALCTT => CO2 + ACTN | cytosol | 4.1.1.5 | 1613_._167_._peg_._261 | -
rxn10060_c: NAD kinase (dTTP) | NAD + TTP <=> NADP + H+ + dTDP | cytosol | 2.7.1.23 | 1613_._167_._peg_._307 | -
rxn12638_c: methionyl aminopeptidase | H2O + gly-pro-L => Glycine + L-Proline | cytosol | - | 1613_._167_._peg_._372 or 1613_._167_._peg_._1547 | -
rxn08792_c: lactate oxidation | L-Lactate + Ubiquinone-8 => Pyruvate + Ubiquinol-8 | cytosol | 1.1.2.3 | 1613_._167_._peg_._1193 or 1613_._167_._peg_._1194 or 1613_._167_._peg_._1848 or 1613_._167_._peg_._1908 or 1613_._167_._peg_._277 or 1613_._167_._peg_._379 or 1613_._167_._peg_._501 | -
rxn10256_c: isopentadecanoyl-Diacylglycerol kinase | ATP + 1,2-Diisopentadecanoyl-sn-glycerol <=> ADP + 1,2-diisopentadecanoyl-sn-glycerol 3-phosphate | cytosol | 2.7.1.107 | 1613_._167_._peg_._1948 | -
rxn10223_c: isopentadecanoyl-phosphatidate cytidylyltransferase | CTP + 1,2-diisopentadecanoyl-sn-glycerol 3-phosphate <=> PPi + H+ + CDP-1,2-diisopentadecanoylglycerol | cytosol | 2.7.7.41 | 1613_._167_._peg_._334 | -
rxn03848_c: Biuret amidohydrolase | H2O + H+ + Biuret <=> CO2 + NH3 + Urea | cytosol | 3.5.1.84 | 1613_._167_._peg_._1428 or 1613_._167_._peg_._980 | -
rxn08300_c: diacylglycerol kinase (n-C18:1) | ATP + 1,2-Diacyl-sn-glycerol dioctadec-11-enoyl <=> ADP + 1,2-dioctadec-11-enoyl-sn-glycerol 3-phosphate | cytosol | 2.7.1.107 | 1613_._167_._peg_._1948 | -
rxn08312_c: CDP-diacylglycerol synthetase (n-C18:1) | CTP + 1,2-dioctadec-11-enoyl-sn-glycerol 3-phosphate <=> PPi + H+ + CDP-1,2-dioctadec-11-enoylglycerol | cytosol | 2.7.7.41 | 1613_._167_._peg_._334 | -
rxn08297_c: diacylglycerol kinase (n-C16:0) | ATP + 1,2-Diacyl-sn-glycerol dihexadecanoyl <=> ADP + 1,2-dihexadecanoyl-sn-glycerol 3-phosphate | cytosol | 2.7.1.107 | 1613_._167_._peg_._1948 | -
rxn08309_c: CDP-diacylglycerol synthetase (n-C16:0) | CTP + 1,2-dihexadecanoyl-sn-glycerol 3-phosphate <=> PPi + H+ + CDP-1,2-dihexadecanoylglycerol | cytosol | 2.7.7.41 | 1613_._167_._peg_._334 | -
rxn10322_c: isopentadecanoyl-lipoteichoic acid synthesis (n=24), unlinked, D-alanine substituted | 24 ATP + 24 D-Alanine + Isopentadecanoyllipoteichoic acid (n=24), linked, unsubstituted => 24 PPi + 24 AMP + 48 H+ + Isopentadecanoyllipoteichoic acid (n=24), linked, D-alanine substituted | cytosol | - | 1613_._167_._peg_._418 | -
rxn05450_c: 14-methyl-trans-pentadec-2-enoyl-ACP:NAD+ oxidoreductase (A-specific) | NADH + H+ + 14-methyl-trans-pentadec-2-enoyl-ACP => NAD + 14-methyl-pentadecanoyl-ACP | cytosol | 1.3.1.0 | 1613_._167_._peg_._532 | -
rxn03406_c: Undecaprenyl-diphospho-N-acetylmuramoyl-(N-acetylglucosamine)- | ATP + NH3 + Undecaprenyl-diphospho-N-acetylmuramoyl-(N-acetylglucosamine)-L-alanyl-D-glutamyl-L-lysyl-D-alanyl-D-alanine => ADP + Phosphate + H+ + Undecaprenyl-diphospho-N-acetylmuramoyl-(N-acetylglucosamine)-L-alanyl-D-glutaminyl-L-lysyl-D-alanyl-D-alanine | cytosol | 6.3.1.2 | 1613_._167_._peg_._960 | -
rxn05448_c: 10-methyl-trans-undec-2-enoyl-ACP:NAD+ oxidoreductase (A-specific) | NADH + H+ + 10-methyl-trans-undec-2-enoyl-ACP => NAD + 10-methyl-undecanoyl-ACP | cytosol | 1.3.1.0 | 1613_._167_._peg_._532 | -
rxn05425_c: 10-methyl-undecanoyl-ACP:malonyl-[acyl-carrier-protein] C-acyltransferase (decarboxylating) | Malonyl-acyl-carrierprotein- + 10-methyl-undecanoyl-ACP => CO2 + ACP + 12-methyl-3-oxo-tridecanoyl-ACP | cytosol | 2.3.1.0 | 1613_._167_._peg_._538 and 1613_._167_._peg_._542 | -
rxn05446_c: 6-methyl-trans-hept-2-enoyl-ACP:NAD+ oxidoreductase (A-specific) | NADH + H+ + 6-methyl-trans-hept-2-enoyl-ACP => NAD + 6-methyl-heptanoyl-ACP | cytosol | 1.3.1.0 | 1613_._167_._peg_._532 | -
rxn05417_c: 6-methyl-heptanoyl-ACP:malonyl-[acyl-carrier-protein] C-acyltransferase (decarboxylating) | Malonyl-acyl-carrierprotein- + 6-methyl-heptanoyl-ACP => CO2 + ACP + 8-methyl-3-oxo-nonanoyl-ACP | cytosol | 2.3.1.0 | 1613_._167_._peg_._538 and 1613_._167_._peg_._542 | -
rxn09562_c: guanylate kinase (GMP:dATP) | H+ + dATP + GMP <=> GDP + dADP | cytosol | - | 1613_._167_._peg_._1558 | -
rxn03282_c: rxn03282 | NAD + 5beta-Cholestane-3alpha,7alpha,26-triol <=> NADH + H+ + 3alpha,7alpha-Dihydroxy-5beta-cholestan-26-al | cytosol | 1.1.1.1 | 1613_._167_._peg_._1778 or 1613_._167_._peg_._1932 or 1613_._167_._peg_._442 or 1613_._167_._peg_._577 or 1613_._167_._peg_._751 | -
rxn01259_c: Isomaltose 6-alpha-D-glucanohydrolase | H2O + Brachiose => 2 D-Glucose | cytosol | 3.2.1.10 | 1613_._167_._peg_._1708 | -
rxn13784_c: RNA transcription | => RNA transcription | cytosol | - | 1613_._167_._peg_._1085 and 1613_._167_._peg_._1575 and 1613_._167_._peg_._1739 and 1613_._167_._peg_._1773 and 1613_._167_._peg_._1774 and 1613_._167_._peg_._1954 and 1613_._167_._peg_._323 and 1613_._167_._peg_._46 and 1613_._167_._peg_._47 | -
rxn02936_c: 3-Phospho-D-erythronate hydro-lyase | 3-Phospho-D-erythronate <=> H2O + Phosphoenol-4-deoxy-3-tetrulosonate | cytosol | 4.2.1.11 | 1613_._167_._peg_._881 | -
rxn02584_c: N-Methylhexanamide amidohydrolase | H2O + N-Methylhexanamide <=> Methanamine + Hexanoate | cytosol | 3.5.1.39 | 1613_._167_._peg_._2121 | -
rxn02379_c: alpha-D-Hexose 1-phosphate 1,6-phosphomutase | alpha-D-Hexose 1-phosphate <=> alpha-D-Hexose 6-phosphate | cytosol | 5.4.2.2 | 1613_._167_._peg_._35 | -
rxn01133_c: Acetyl-CoA:maltose O-acetyltransferase | Acetyl-CoA + Maltose => CoA + Acetyl-maltose | cytosol | 2.3.1.79 | 1613_._167_._peg_._1291 | -
rxn10321_c: isotetradecanoyl-lipoteichoic acid synthesis (n=24), unlinked, D-alanine substituted | 24 ATP + 24 D-Alanine + Isotetradecanoyllipoteichoic acid (n=24), linked, unsubstituted => 24 PPi + 24 AMP + 48 H+ + Isotetradecanoyllipoteichoic acid (n=24), linked, D-alanine substituted | cytosol | - | 1613_._167_._peg_._418 | -
rxn12643_c: aminopeptidase | H2O + Ala-Leu => L-Alanine + L-Leucine | cytosol | 3.4.13.18 | 1613_._167_._peg_._372 or 1613_._167_._peg_._1547 | -
rxn05872_c: Secondary_alcohol:NAD+ oxidoreductase | NAD + Secondary alcohol <=> NADH + H+ + Ketone | cytosol | 1.1.1.1 | 1613_._167_._peg_._1778 or 1613_._167_._peg_._1932 or 1613_._167_._peg_._442 or 1613_._167_._peg_._577 or 1613_._167_._peg_._751 | -
rxn10299_c: myristoyl-lipoteichoic acid synthesis (n=24), linked, glucose substituted | 24 UDP-glucose + Myristoyllipoteichoic acid (n=24), linked, unsubstituted <=> 24 UDP + Myristoyllipoteichoic acid (n=24), linked, glucose substituted | cytosol | 2.4.1.52 | 1613_._167_._peg_._409 or 1613_._167_._peg_._410 | -
rxn13782_c: Protein biosynthesis | => Protein biosynthesis | cytosol | - | (1613_._167_._peg_._1320 or 1613_._167_._peg_._1752) and (1613_._167_._peg_._590 or 1613_._167_._peg_._968) and 1613_._167_._peg_._1021 and 1613_._167_._peg_._1042 and 1613_._167_._peg_._1074 and 1613_._167_._peg_._1076 and 1613_._167_._peg_._1084 and 1613_._167_._peg_._1120 and 1613_._167_._peg_._1125 and 1613_._167_._peg_._1215 and 1613_._167_._peg_._1259 and 1613_._167_._peg_._1260 and 1613_._167_._peg_._1261 and 1613_._167_._peg_._1361 and 1613_._167_._peg_._1544 and 1613_._167_._peg_._1546 and 1613_._167_._peg_._1562 and 1613_._167_._peg_._1569 and 1613_._167_._peg_._1589 and 1613_._167_._peg_._1594 and 1613_._167_._peg_._1732 and 1613_._167_._peg_._1733 and 1613_._167_._peg_._1738 and 1613_._167_._peg_._1740 and 1613_._167_._peg_._1741 and 1613_._167_._peg_._1742 and 1613_._167_._peg_._1746 and 1613_._167_._peg_._1747 and 1613_._167_._peg_._1748 and 1613_._167_._peg_._1749 and 1613_._167_._peg_._1750 and 1613_._167_._peg_._1751 and 1613_._167_._peg_._1753 and 1613_._167_._peg_._1754 and 1613_._167_._peg_._1755 and 1613_._167_._peg_._1756 and 1613_._167_._peg_._1757 and 1613_._167_._peg_._1758 and 1613_._167_._peg_._1759 and 1613_._167_._peg_._1760 and 1613_._167_._peg_._1761 and 1613_._167_._peg_._1762 and 1613_._167_._peg_._1763 and 1613_._167_._peg_._1764 and 1613_._167_._peg_._1765 and 1613_._167_._peg_._1766 and 1613_._167_._peg_._1768 and 1613_._167_._peg_._1769 and 1613_._167_._peg_._1821 and 1613_._167_._peg_._1941 and 1613_._167_._peg_._1942 and 1613_._167_._peg_._1944 and 1613_._167_._peg_._1951 and 1613_._167_._peg_._1952 and 1613_._167_._peg_._2108 and 1613_._167_._peg_._2132 and 1613_._167_._peg_._285 and 1613_._167_._peg_._339 and 1613_._167_._peg_._426 and 1613_._167_._peg_._427 and 1613_._167_._peg_._428 and 1613_._167_._peg_._459 and 1613_._167_._peg_._477 and 1613_._167_._peg_._51 and 1613_._167_._peg_._584 and 1613_._167_._peg_._586 and 1613_._167_._peg_._594 and 1613_._167_._peg_._596 and 1613_._167_._peg_._820 and 1613_._167_._peg_._821 and 1613_._167_._peg_._973 and 1613_._167_._peg_._974 and 1613_._167_._peg_._984 and 1613_._167_._peg_._997 and 1613_._167_._peg_._998 | -
rxn10258_c: isohexadecanoyl-Diacylglycerol kinase | ATP + 1,2-Diisohexadecanoyl-sn-glycerol <=> ADP + 1,2-diisohexadecanoyl-sn-glycerol 3-phosphate | cytosol | 2.7.1.107 | 1613_._167_._peg_._1948 | -
rxn10225_c: isohexadecanoyl-phosphatidate cytidylyltransferase | CTP + 1,2-diisohexadecanoyl-sn-glycerol 3-phosphate <=> PPi + H+ + CDP-1,2-diisohexadecanoylglycerol | cytosol | 2.7.7.41 | 1613_._167_._peg_._334 | -
rxn10316_c: palmitoyl-lipoteichoic acid synthesis (n=24), unlinked, D-alanine substituted | 24 ATP + 24 D-Alanine + Palmitoyllipoteichoic acid (n=24), linked, unsubstituted => 24 PPi + 24 AMP + 48 H+ + Palmitoyllipoteichoic acid (n=24), linked, D-alanine substituted | cytosol | - | 1613_._167_._peg_._418 | -
rxn10324_c: isohexadecanoyl-lipoteichoic acid synthesis (n=24), unlinked, D-alanine substituted | 24 ATP + 24 D-Alanine + Isohexadecanoyllipoteichoic acid (n=24), linked, unsubstituted => 24 PPi + 24 AMP + 48 H+ + Isohexadecanoyllipoteichoic acid (n=24), linked, D-alanine substituted | cytosol | - | 1613_._167_._peg_._418 | -
rxn09989_c: Maltodextrin glucosidase (dextrin) | 5 H2O + Dextrin => 6 D-Glucose | cytosol | - | 1613_._167_._peg_._1708 | -
rxn10305_c: anteisopentadecanoyl-lipoteichoic acid synthesis (n=24), linked, glucose substituted | 24 UDP-glucose + Anteisopentadecanoyllipoteichoic acid (n=24), linked, unsubstituted <=> 24 UDP + Anteisopentadecanoyllipoteichoic acid (n=24), linked, glucose substituted | cytosol | 2.4.1.52 | 1613_._167_._peg_._409 or 1613_._167_._peg_._410 | -
rxn02737_c: UDPglucosamine 4-epimerase | UDP-glucosamine <=> UDP-galactosamine | cytosol | 5.1.3.16 | 1613_._167_._peg_._556 | -
rxn01754_c: ATP:erythritol 4-phosphotransferase | ATP + Phycite <=> ADP + D-Erythritol 4-phosphate | cytosol | 2.7.1.27 | 1613_._167_._peg_._1326 | -
rxn05460_c: 3-Oxooctodecanoyl-ACP:malonyl-[acyl-carrier-protein] C-acyltransferase (decarboxylating) | hexadecanoyl-acp + Malonyl-acyl-carrierprotein- => CO2 + ACP + 3-Oxooctodecanoyl-ACP | cytosol | 2.3.1.0 | 1613_._167_._peg_._538 and 1613_._167_._peg_._542 | -
rxn04132_c: rxn04132 | H2O + 5-Hydroxyisourate => CO2 + H+ + (R)-Allantoin | cytosol | - | - | -
rxn08793_c: L-Lactate dehydrogenase (menaquinone) | L-Lactate + Menaquinone 8 => Pyruvate + Menaquinol 8 | cytosol | 1.1.2.3 | 1613_._167_._peg_._1193 or 1613_._167_._peg_._1194 or 1613_._167_._peg_._1848 or 1613_._167_._peg_._1908 or 1613_._167_._peg_._277 or 1613_._167_._peg_._379 or 1613_._167_._peg_._501 | -
rxn02576_c: ATP:viomycin O-phosphotransferase | ATP + Viomycin <=> ADP + H+ + O-Phosphoviomycin | cytosol | 2.7.1.103 | 1613_._167_._peg_._1948 | -
rxn10257_c: anteisopentadecanoyl-Diacylglycerol kinase | ATP + 1,2-Dianteisopentadecanoyl-sn-glycerol <=> ADP + 1,2-dianteisopentadecanoyl-sn-glycerol 3-phosphate | cytosol | 2.7.1.107 | 1613_._167_._peg_._1948 | -
rxn10224_c: anteisopentadecanoyl-phosphatidate cytidylyltransferase | CTP + 1,2-dianteisopentadecanoyl-sn-glycerol 3-phosphate <=> PPi + H+ + CDP-1,2-dianteisopentadecanoylglycerol | cytosol | 2.7.7.41 | 1613_._167_._peg_._334 | -
rxn10323_c: anteisopentadecanoyl-lipoteichoic acid synthesis (n=24), unlinked, D-alanine substituted | 24 ATP + 24 D-Alanine + Anteisopentadecanoyllipoteichoic acid (n=24), linked, unsubstituted => 24 PPi + 24 AMP + 47 H+ + Anteisopentadecanoyllipoteichoic acid (n=24), linked, D-alanine substituted | cytosol | - | 1613_._167_._peg_._418 | -
rxn06197_c: ATP:protein-L-histidine N(pi)-phosphotransferase | ATP + Protein histidine <=> ADP + H+ + Protein N-pros-phosphohistidine | cytosol | 2.7.13.1 | 1613_._167_._peg_._1609 | -
rxn03380_c: L-Serine hydro-lyase (adding homocysteine) | L-Serine + Selenohomocysteine <=> H2O + Selenocystathionine | cytosol | 4.2.1.22 | 1613_._167_._peg_._1407 | -
rxn10303_c: isotetradecanoyl-lipoteichoic acid synthesis (n=24), linked, glucose substituted | 24 UDP-glucose + Isotetradecanoyllipoteichoic acid (n=24), linked, unsubstituted <=> 24 UDP + Isotetradecanoyllipoteichoic acid (n=24), linked, glucose substituted | cytosol | 2.4.1.52 | 1613_._167_._peg_._409 or 1613_._167_._peg_._410 | -
rxn06750_c: rxn06750 | CMP-N-acetylneuraminate + GM2 <=> CMP + H+ + GD2 | cytosol | 2.4.99.8 | 1613_._167_._peg_._1553 | -
rxn11932_c: Nitrous-oxide:(acceptor) oxidoreductase (NO-forming) | Quinol + 2 NO <=> H2O + Chinone + Nitrous oxide | cytosol | 1.7.99.7 | 1613_._167_._peg_._867 | -
rxn05445_c: 4-methyl-trans-pent-2-enoyl-ACP:NAD+ oxidoreductase (A-specific) | NADH + H+ + 4-methyl-trans-pent-2-enoyl-ACP => NAD + 4-methyl-pentanoyl-ACP | cytosol | 1.3.1.0 | 1613_._167_._peg_._532 | -
rxn05413_c: 4-methyl-pentanoyl-ACP:malonyl-[acyl-carrier-protein] C-acyltransferase (decarboxylating) | Malonyl-acyl-carrierprotein- + 4-methyl-pentanoyl-ACP => CO2 + ACP + 6-methyl-3-oxo-heptanoyl-ACP | cytosol | 2.3.1.0 | 1613_._167_._peg_._538 and 1613_._167_._peg_._542 | -
rxn05449_c: 12-methyl-trans-tridec-2-enoyl-ACP:NAD+ oxidoreductase (A-specific) | NADH + H+ + 12-methyl-trans-tridec-2-enoyl-ACP => NAD + 12-methyl-tridecanoyl-ACP | cytosol | 1.3.1.0 | 1613_._167_._peg_._532 | -
rxn05429_c: 12-methyl-tridecanoyl-ACP:malonyl-[acyl-carrier-protein] C-acyltransferase (decarboxylating) | Malonyl-acyl-carrierprotein- + 12-methyl-tridecanoyl-ACP => CO2 + ACP + 14-methyl-3-oxo-pentadecanoyl-ACP | cytosol | 2.3.1.0 | 1613_._167_._peg_._538 and 1613_._167_._peg_._542 | -
rxn06870_c: [Protein]-L-serine epimerase | Protein serine <=> [Protein]-D-serine | cytosol | 5.1.1.16 | 1613_._167_._peg_._2142 | -
rxn06728_c: CMP-N-acetylneuraminate:alpha-N-acetylneuraminyl-2,3-beta-D-galactoside alpha-2,8-N-acetylneuraminyltransferase | CMP-N-acetylneuraminate + alpha-N-Acetylneuraminyl-2,3-beta-D-galactosyl-R <=> CMP + H+ + alpha-N-Acetylneuraminyl-2,8-alpha-N-acetylneuraminyl-2,3-beta-D- galactosyl-R | cytosol | 2.4.99.8 | 1613_._167_._peg_._1553 | -
rxn10306_c: isohexadecanoyl-lipoteichoic acid synthesis (n=24), linked, glucose substituted | 24 UDP-glucose + Isohexadecanoyllipoteichoic acid (n=24), linked, unsubstituted <=> 24 UDP + Isohexadecanoyllipoteichoic acid (n=24), linked, glucose substituted | cytosol | 2.4.1.52 | 1613_._167_._peg_._409 or 1613_._167_._peg_._410 | -
rxn02391_c: Lysolecithin 2,3-acylmutase | 3-Lysolecithin <=> 2-Lysolecithin | cytosol | 5.4.1.1 | 1613_._167_._peg_._675 | -
rxn01480_c: 3-Hydroxy-2-methylpropanoate:NAD+ oxidoreductase | NAD + 3-Hydroxyisobutyrate <=> NADH + H+ + 3-Oxo-2-methylpropanoate | cytosol | 1.1.1.31 | 1613_._167_._peg_._1160 | -
rxn01241_c: Dihydrolipoamide:NAD+ oxidoreductase | NAD + Dihydrolipoamide <=> NADH + H+ + Lipoamide | cytosol | 1.8.1.4 | 1613_._167_._peg_._1310 or 1613_._167_._peg_._830 | -
rxn08294_c: diacylglycerol kinase (n-C12:0) | ATP + 1,2-Diacyl-sn-glycerol didodecanoyl <=> ADP + 1,2-didodecanoyl-sn-glycerol 3-phosphate | cytosol | 2.7.1.107 | 1613_._167_._peg_._1948 | -
rxn08306_c: CDP-diacylglycerol synthetase (n-C12:0) | CTP + 1,2-didodecanoyl-sn-glycerol 3-phosphate <=> PPi + H+ + CDP-1,2-didodecanoylglycerol | cytosol | 2.7.7.41 | 1613_._167_._peg_._334 | -
rxn05447_c: 8-methyl-trans-non-2-enoyl-ACP:NAD+ oxidoreductase (A-specific) | NADH + H+ + 8-methyl-trans-non-2-enoyl-ACP => NAD + 8-methyl-nonanoyl-ACP | cytosol | 1.3.1.0 | 1613_._167_._peg_._532 | -
rxn05421_c: 8-methyl-nonanoyl-ACP:malonyl-[acyl-carrier-protein] C-acyltransferase (decarboxylating) | Malonyl-acyl-carrierprotein- + 8-methyl-nonanoyl-ACP => CO2 + ACP + 10-methyl-3-oxo-undecanoyl-ACP | cytosol | 2.3.1.0 | 1613_._167_._peg_._538 and 1613_._167_._peg_._542 | -
rxn03409_c: Undecaprenyl-diphospho-N-acetylmuramoyl-(N-acetylglucosamine)- | ATP + NH3 + Undecaprenyl-diphospho-N-acetylmuramoyl--N-acetylglucosamine-L-ala-D-glu-meso-2-6-diaminopimeloyl-D-ala-D-ala => ADP + Phosphate + H+ + Undecaprenyl-diphospho-N-acetylmuramoyl-(N-acetylglucosamine)-L-alanyl-D-glutaminyl-meso-2,6-diaminopimeloyl-D-alanyl-D-alanine | cytosol | 6.3.1.2 | 1613_._167_._peg_._960 | -
rxn10052_c: adenylate kinase (Inorganic triphosphate) | AMP + Triphosphate <=> ADP + PPi | cytosol | - | 1613_._167_._peg_._1744 | -
rxn04133_c: rxn04133 | H2O + 5-Hydroxyisourate => CO2 + H+ + Allantoin | cytosol | - | - | -
rxn01819_c: Nomega,Nomega'-dimethyl-L-arginine dimethylamidohydrolase | H2O + NG,NG-Dimethyl-L-arginine => Citrulline + (CH3)2NH | cytosol | 3.5.3.18 | 1613_._167_._peg_._399 | -
rxn00231_c: Acetamide amidohydrolase | H2O + Acetamide => NH3 + Acetate | cytosol | 3.5.1.4 | 1613_._167_._peg_._511 | -
rxn09296_c: hydrogen peroxide reductase (thioredoxin) | H2O2 + trdrd => 2 H2O + trdox | cytosol | 1.11.1.- | Thioredoxin or Thioredoxin or Thioredoxin | -
rxn05464_c: trans-Octodec-2-enoyl-ACP:NAD+ oxidoreductase (A-specific) | NADH + H+ + trans-Octodec-2-enoyl-ACP => NAD + Octodecanoyl-ACP | cytosol | 1.3.1.0 | 1613_._167_._peg_._532 | -
rxn10255_c: isotetradecanoyl-Diacylglycerol kinase | ATP + 1,2-Diisotetradecanoyl-sn-glycerol <=> ADP + 1,2-diisotetradecanoyl-sn-glycerol 3-phosphate | cytosol | 2.7.1.107 | 1613_._167_._peg_._1948 | -
rxn10222_c: isotetradecanoyl-phosphatidate cytidylyltransferase | CTP + 1,2-diisotetradecanoyl-sn-glycerol 3-phosphate <=> PPi + H+ + CDP-1,2-diisotetradecanoylglycerol | cytosol | 2.7.7.41 | 1613_._167_._peg_._334 | -
rxn06759_c: rxn06759 | CMP-N-acetylneuraminate + GM1 <=> CMP + H+ + GD1b | cytosol | 2.4.99.8 | 1613_._167_._peg_._1553 | -
rxn06517_c: S-Alkyl-L-cysteine S-oxide alkyl-sulfenate-lyase | S-Alkyl-L-cysteine S-oxide <=> Dehydroalanine + Alkyl sulfenate | cytosol | 4.4.1.4 | 1613_._167_._peg_._1917 | -
rxn08295_c: diacylglycerol kinase (n-C14:0) | ATP + 1,2-Diacyl-sn-glycerol ditetradecanoyl <=> ADP + 1,2-ditetradecanoyl-sn-glycerol 3-phosphate | cytosol | 2.7.1.107 | 1613_._167_._peg_._1948 | -
rxn08307_c: CDP-diacylglycerol synthetase (n-C14:0) | CTP + 1,2-ditetradecanoyl-sn-glycerol 3-phosphate <=> PPi + H+ + CDP-1,2-ditetradecanoylglycerol | cytosol | 2.7.7.41 | 1613_._167_._peg_._334 | -
rxn00905_c: 2-dehydropantoate formaldehyde-lyase (3-methyl-2-oxobutanoate-forming) | 2-Dehydropantoate <=> Formaldehyde + 3-Methyl-2-oxobutanoate | cytosol | 2.1.2.11, 4.1.2.12 | 1613_._167_._peg_._628 | -
rxn03618_c: formaldehyde:NAD+ oxidoreductase (mycothiol-formylating) | NAD + Formaldehyde + Mycothiol <=> NADH + H+ + S-Formylmycothiol | cytosol | 1.2.1.-, 1.2.1.66 | 1613_._167_._peg_._124 | -
rxn08298_c: diacylglycerol kinase (n-C16:1) | ATP + 1,2-Diacyl-sn-glycerol dihexadec-9-enoyl <=> ADP + 1,2-dihexadec-9-enoyl-sn-glycerol 3-phosphate | cytosol | 2.7.1.107 | 1613_._167_._peg_._1948 | -
rxn08310_c: CDP-diacylglycerol synthetase (n-C16:1) | CTP + 1,2-dihexadec-9-enoyl-sn-glycerol 3-phosphate <=> PPi + H+ + CDP-1,2-dihexadec-9-enoylglycerol | cytosol | 2.7.7.41 | 1613_._167_._peg_._334 | -
rxn10192_c: CDP-glycerol:poly(glycerophosphate) glycerophosphotransferase | 45 CDPglycerol + N-Acetyl-beta-D-mannosaminyl-1,4-N-acetyl-D- glucosaminyldiphosphoundecaprenol => 45 CMP + 45 H+ + Prenol-45n teichoic acid | cytosol | 2.7.8.12 | - | -
rxn10193_c: Poly(glycerol-phosphate) alpha-glucosyltransferase | 45 UDP-glucose + Prenol-45n teichoic acid <=> 45 UDP + Prenol-45n teichoic acid-glucose substituted | cytosol | 2.4.1.52 | 1613_._167_._peg_._409 or 1613_._167_._peg_._410 | -
rxn10191_c: D-alanine-poly(phosphoribitol) ligase | 45 ATP + 45 D-Alanine + Prenol-45n teichoic acid => 45 PPi + 45 AMP + 90 H+ + Prenol-45n teichoic acid-alanine substituted | cytosol | 6.1.1.13 | 1613_._167_._peg_._418 and 1613_._167_._peg_._420 and 1613_._167_._peg_._421 | -
rxn12224_c: 2-octaprenyl-6-methoxyphenol hydroxylase | O2 + 2-Octaprenyl-6-methoxyphenol => H2O + 2-Octaprenyl-6-methoxy-1,4-benzoquinone | cytosol | - | - | -
rxn08843_c: Lysophospholipase L2 (2-acylglycerophosphoethanolamine, n-C18:0) | H+ + Glycerophosphoethanolamine + ocdca => H2O + 2-Acyl-sn-glycero-3-phosphoethanolamine (n-C18:0) | cytosol | 3.1.1.5 | - | -
rxn09135_c: Phospholipase A1 (phosphatidylethanolamine, n-C18:0) (periplasm) | H+ + ocdca + 2-Acyl-sn-glycero-3-phosphoethanolamine (n-C18:0) => H2O + phosphatidylethanolamine dioctadecanoyl | cytosol | 3.1.1.32 | - | -
rxn12225_c: 2-octaprenylphenol hydroxylase | O2 + 2 2-Octaprenylphenol => 2 2-Octaprenyl-6-hydroxyphenol | cytosol | - | - | -
rxn02268_c: (S)-2-methylbutanoyl-CoA:oxygen 2,3-oxidoreductase | 2 H2O + 2 Tiglyl-CoA => O2 + 2 2-Methylbutyryl-CoA | cytosol | 1.3.99.2 | - | -
rxn10283_c: isoheptadecanoyl-UDP-glucosyltransferase (monoglucosyl) | UDP-glucose + 1,2-Diisoheptadecanoyl-sn-glycerol => UDP + Monoglucosyl-1,2 diisoheptadecanoylglycerol | cytosol | - | - | -
rxn10274_c: isoheptadecanoyl-UDP-glucosyltransferase (diglucosyl) | UDP-glucose + Monoglucosyl-1,2 diisoheptadecanoylglycerol => UDP + Diglucosyl-1,2 diisoheptadecanoylglycerol | cytosol | - | - | -
rxn10292_c: isoheptadecanoyl-lipoteichoic acid synthesis (n=24), linked, unsubstituted | 24 CDPglycerol + Diglucosyl-1,2 diisoheptadecanoylglycerol => 24 CMP + 24 H+ + Isoheptadecanoyllipoteichoic acid (n=24), linked, unsubstituted | cytosol | 2.7.8.12 | - | -
rxn10301_c: isoheptadecanoyl-lipoteichoic acid synthesis (n=24), linked, glucose substituted | 24 UDP-glucose + Isoheptadecanoyllipoteichoic acid (n=24), linked, unsubstituted <=> 24 UDP + Isoheptadecanoyllipoteichoic acid (n=24), linked, glucose substituted | cytosol | 2.4.1.52 | 1613_._167_._peg_._409 or 1613_._167_._peg_._410 | -
rxn10319_c: isoheptadecanoyl-lipoteichoic acid synthesis (n=24), unlinked, D-alanine substituted | 24 ATP + 24 D-Alanine + Isoheptadecanoyllipoteichoic acid (n=24), linked, unsubstituted => 24 PPi + 24 AMP + 48 H+ + Isoheptadecanoyllipoteichoic acid (n=24), linked, D-alanine substituted | cytosol | - | 1613_._167_._peg_._418 | -
rxn10310_c: isoheptadecanoyl-lipoteichoic acid synthesis (n=24), linked, N-acetylglucosamine substituted | 24 UDP-N-acetylglucosamine + Isoheptadecanoyllipoteichoic acid (n=24), linked, unsubstituted => 24 UDP + Isoheptadecanoyllipoteichoic acid (n=24), linked, N-acetyl-D-glucosamine | cytosol | 2.7.8.- | - | -
rxn10197_c: TECA4S | H2O + 30 UDP-glucose + 30 UDP-N-acetyl-D-galactosamine => 30 UDP + 30 H+ + 30 UMP + tcam | cytosol | - | - | -
rxn10284_c: anteisoheptadecanoyl-UDP-glucosyltransferase (monoglucosyl) | UDP-glucose + 1,2-Dianteisoheptadecanoyl-sn-glycerol => UDP + Monoglucosyl-1,2 dianteisoheptadecanoylglycerol | cytosol | - | - | -
rxn10275_c: anteisoheptadecanoyl-UDP-glucosyltransferase (diglucosyl) | UDP-glucose + Monoglucosyl-1,2 dianteisoheptadecanoylglycerol => UDP + Diglucosyl-1,2 dianteisoheptadecanoylglycerol | cytosol | - | - | -
rxn10293_c: anteisoheptadecanoyl-lipoteichoic acid synthesis (n=24), linked, unsubstituted | 24 CDPglycerol + Diglucosyl-1,2 dianteisoheptadecanoylglycerol => 24 CMP + 24 H+ + Anteisoheptadecanoyllipoteichoic acid (n=24), linked, unsubstituted | cytosol | 2.7.8.12 | - | -
rxn10302_c: anteisoheptadecanoyl-lipoteichoic acid synthesis (n=24), linked, glucose substituted | 24 UDP-glucose + Anteisoheptadecanoyllipoteichoic acid (n=24), linked, unsubstituted <=> 24 UDP + Anteisoheptadecanoyllipoteichoic acid (n=24), linked, glucose substituted | cytosol | 2.4.1.52 | 1613_._167_._peg_._409 or 1613_._167_._peg_._410 | -
rxn10320_c: anteisoheptadecanoyl-lipoteichoic acid synthesis (n=24), unlinked, D-alanine substituted | 24 ATP + 24 D-Alanine + Anteisoheptadecanoyllipoteichoic acid (n=24), linked, unsubstituted => 24 PPi + 24 AMP + 48 H+ + Anteisoheptadecanoyllipoteichoic acid (n=24), linked, D-alanine substituted | cytosol | - | 1613_._167_._peg_._418 | -
rxn10311_c: anteisoheptadecanoyl-lipoteichoic acid synthesis (n=24), linked, N-acetylglucosamine substituted | 24 UDP-N-acetylglucosamine + Anteisoheptadecanoyllipoteichoic acid (n=24), linked, unsubstituted => 24 UDP + Anteisoheptadecanoyllipoteichoic acid (n=24), linked, N-acetyl-D-glucosamine | cytosol | 2.7.8.- | - | -
rxn08815_c: Lysophospholipase L1 (2-acylglycerophosphoglycerol, n-C18:0) (periplasm) | H+ + ocdca + Glycerophosphoglycerol => H2O + 1-Acyl-sn-glycero-3-phosphoglycerol octadecanoyl | cytosol | 3.1.1.5 | - | -
rxn09163_c: Phospholipase A2 (phosphatidylglycerol, n-C18:0) (periplasm) | H+ + ocdca + 1-Acyl-sn-glycero-3-phosphoglycerol octadecanoyl => H2O + Phosphatidylglycerol dioctadecanoyl | cytosol | 3.1.1.4 | - | -
rxn10336_c: stearoyl-cardiolipin synthase | 2 Phosphatidylglycerol dioctadecanoyl => Glycerol + Stearoylcardiolipin (B. subtilis) | cytosol | - | - | -
rxn03891_c: trans-hexaprenyltranstransferase | Isopentenyldiphosphate + all-trans-Hexaprenyl diphosphate => PPi + H+ + all-trans-Heptaprenyl diphosphate | cytosol | 2.5.1.-, 2.5.1.30 | - | -
rxn12008_c: rxn12008 | Isopentenyldiphosphate + all-trans-Heptaprenyl diphosphate => PPi + H+ + Farnesylfarnesylgeraniol | cytosol | 2.5.1.- | - | -
rxn00137_c: Adenosine 3',5'-bisphosphate 3'-phosphohydrolase | H2O + Adenosine 3-5-bisphosphate => Phosphate + AMP | cytosol | 3.1.3.7 | - | -
rxn10282_c: stearoyl-UDP-glucosyltransferase (monoglucosyl) | UDP-glucose + 1,2-Diacyl-sn-glycerol dioctadecanoyl => UDP + Monoglucosyl-1,2 distearoylglycerol | cytosol | - | - | -
rxn10273_c: stearoyl-UDP-glucosyltransferase (diglucosyl) | UDP-glucose + Monoglucosyl-1,2 distearoylglycerol => UDP + Diglucosyl-1,2 distearoylglycerol | cytosol | - | - | -
rxn10291_c: stearoyl-lipoteichoic acid synthesis (n=24), linked, unsubstituted | 24 CDPglycerol + Diglucosyl-1,2 distearoylglycerol => 24 CMP + 24 H+ + Stearoyllipoteichoic acid (n=24), linked, unsubstituted | cytosol | 2.7.8.12 | - | -
rxn10300_c: stearoyl-lipoteichoic acid synthesis (n=24), linked, glucose substituted | 24 UDP-glucose + Stearoyllipoteichoic acid (n=24), linked, unsubstituted <=> 24 UDP + Stearoyllipoteichoic acid (n=24), linked, glucose substituted | cytosol | 2.4.1.52 | 1613_._167_._peg_._409 or 1613_._167_._peg_._410 | -
rxn10318_c: stearoyl-lipoteichoic acid synthesis (n=24), unlinked, D-alanine substituted | 24 ATP + 24 D-Alanine + Stearoyllipoteichoic acid (n=24), linked, unsubstituted => 24 PPi + 24 AMP + 48 H+ + Stearoyllipoteichoic acid (n=24), linked, D-alanine substituted | cytosol | - | 1613_._167_._peg_._418 | -
rxn10309_c: stearoyl-lipoteichoic acid synthesis (n=24), linked, N-acetylglucosamine substituted | 24 UDP-N-acetylglucosamine + Stearoyllipoteichoic acid (n=24), linked, unsubstituted => 24 UDP + Stearoyllipoteichoic acid (n=24), linked, N-acetyl-D-glucosamine | cytosol | 2.7.8.- | - | -
rxn00953_c: L-Serine hydro-lyase (adding homocysteine) | L-Serine + Homocysteine <=> H2O + Cystathionine | cytosol | 4.2.1.22 | 1613_._167_._peg_._1407 or 1613_._167_._peg_._1407 | -
rxn00950_c: Cystathionine L-homocysteine-lyase (deaminating) | H2O + Cystathionine => NH3 + Pyruvate + Homocysteine | cytosol | 4.4.1.8 | 1613_._167_._peg_._1917 | -
rxn06672_c: biotin-carboxyl-carrier-protein:carbon-dioxide ligase (ADP-forming) | ATP + H2CO3 + Holo-[carboxylase] <=> ADP + Phosphate + H+ + Carboxybiotin-carboxyl-carrier protein | cytosol | 6.3.4.14 | (1613_._167_._peg_._535 or 1613_._167_._peg_._926) and (1613_._167_._peg_._537 or 1613_._167_._peg_._927) and 1613_._167_._peg_._530 | -
rxn06673_c: Acetyl-CoA:carbon-dioxide ligase (ADP-forming) | Acetyl-CoA + Carboxybiotin-carboxyl-carrier protein => Malonyl-CoA + Holo-[carboxylase] | cytosol | 6.4.1.2 | 1613_._167_._peg_._533 and 1613_._167_._peg_._534 | -
rxn06372_c: S-Adenosyl-L-methionine:unsaturated-phospholipid methyltransferase (methenylating) | S-Adenosyl-L-methionine + Phospholipid olefinic fatty acid <=> S-Adenosyl-homocysteine + H+ + Phospholipid methylene fatty acid | cytosol | 2.1.1.16 | 1613_._167_._peg_._70 | -
rxn13661_c: S-adenosylmethione:2-demthylmenaquinone methyltransferase (menaquinone 7) | S-Adenosyl-homocysteine + H+ + Menaquinone 7 => S-Adenosyl-L-methionine + 2dmmq7 | cytosol | - | - | -
rxn05267_c: 1,4-dihydroxy-2-naphthoate octaprenyltransferase | NADH + CO2 + PPi + H+ + 2dmmq7 => NAD + 1-4-Dihydroxy-2-naphthoate + all-trans-Heptaprenyl diphosphate | cytosol | - | - | -